AGORA2 Gardnerella vaginalis 14019 MetR: Pentose phosphate pathway
Organism: Gardnerella vaginalis 14019 MetR
19 reactions and 17 genes.
Reactions are grouped by the subsystem they have in other AGORA2 strains.

- ATP + 2-deoxy-D-ribose => 2-deoxy-D-ribose 5-phosphate(2-) + ADP + H+ in the cytoplasm. Deoxyribokinase (EC 2.7.1.15), encoded by AM507_RS00025 or AM507_RS02040.
- Sedoheptulose 1,7-bisphosphate <=> Dihydroxyacetone phosphate + D-Erythrose 4-phosphate in the cytoplasm. Sedoheptulose 1,7-bisphosphate D-glyceraldehyde-3-phosphate-lyase (EC 4.1.2.13), encoded by AM507_RS00725.
- Glyceraldehyde 3-phosphate + Sedoheptulose 7-phosphate <=> D-Erythrose 4-phosphate + D-Fructose 6-phosphate in the cytoplasm. Transaldolase (EC 2.2.1.2), encoded by AM507_RS04275.
- D-Erythrose 4-phosphate + D-xylulose 5-phosphate(2-) <=> D-Fructose 6-phosphate + Glyceraldehyde 3-phosphate in the cytoplasm. Transketolase (EC 2.2.1.1), encoded by AM507_RS04280.
- alpha-D-Ribose 5-phosphate + D-xylulose 5-phosphate(2-) <=> Glyceraldehyde 3-phosphate + Sedoheptulose 7-phosphate in the cytoplasm. Transketolase (EC 2.2.1.1), encoded by AM507_RS04280.
- beta-D-glucose 6-phosphate + NADP+ <=> 6-phospho-D-glucono-1,5-lactone + H+ + NADPH in the cytoplasm. beta-D-Glucose-6-phosphateNADP+ 1-oxoreductase (EC 1.1.1.49), encoded by AM507_RS01195.
- 6-phospho-D-glucono-1,5-lactone + H2O => 6-Phospho-D-gluconate + H+ in the cytoplasm. 6-Phosphogluconolactonase (EC 3.1.1.31), encoded by AM507_RS01185.
- 6-Phospho-D-gluconate + NADP+ => CO2 + NADPH + D-ribulose 5-phosphate(2-) in the cytoplasm. Phosphogluconate Dehydrogenase (EC 1.1.1.351, 1.1.1.44), encoded by AM507_RS01180 or AM507_RS06525.
- D-ribulose 5-phosphate(2-) <=> D-xylulose 5-phosphate(2-) in the cytoplasm. Ribulose 5-Phosphate 3-Epimerase (EC 5.1.3.1), encoded by AM507_RS04390.
- phosphate + D-xylulose 5-phosphate(2-) => Acetyl phosphate + Glyceraldehyde 3-phosphate + H2O in the cytoplasm. D-Xylulose 5-phosphate D-glyceraldehyde-3-phosphate-lyase (EC 4.1.2.22), encoded by AM507_RS03795.
- alpha-D-Ribose 5-phosphate <=> D-ribulose 5-phosphate(2-) in the cytoplasm. Ribose-5-Phosphate Isomerase (EC 5.3.1.6), encoded by AM507_RS02860.
- 6-Phospho-D-gluconate + NAD+ => CO2 + NADH + D-ribulose 5-phosphate(2-) in the cytoplasm. phosphogluconate dehydrogenase, NAD-dependent, encoded by AM507_RS01180 or AM507_RS06525.
- D-Glucose 6-phosphate + NADP+ => 6-phospho-D-glucono-1,5-lactone + H+ + NADPH in the cytoplasm. glucose 6-phosphate dehydrogenase, encoded by AM507_RS01195.
- ATP + D-gluconate => 6-Phospho-D-gluconate + ADP + H+ in the cytoplasm. gluconokinase (EC 2.7.1.12), encoded by AM507_RS06515.
- ATP + D-ribose => ADP + H+ + alpha-D-Ribose 5-phosphate in the cytoplasm. Ribokinase (EC 2.7.1.15), encoded by AM507_RS02040 or AM507_RS00025.
- ATP + alpha-D-Ribose 5-phosphate <=> AMP + H+ + 5-Phospho-alpha-D-ribose 1-diphosphate in the cytoplasm. Phosphoribosylpyrophosphate Synthetase (EC 2.7.6.1), encoded by AM507_RS04630 or AM507_RS02045.
- ATP + D-ribulose => ADP + H+ + D-ribulose 5-phosphate(2-) in the cytoplasm. D-Ribulokinase (EC 2.7.1.47), encoded by AM507_RS02790.
- ATP + L-Ribulose => ADP + H+ + L-Ribulose 5-phosphate in the cytoplasm. L-ribulokinase (L-ribulose) (EC 2.7.1.16), encoded by AM507_RS02790.
- ATP + D-xylulose => ADP + H+ + D-xylulose 5-phosphate(2-) in the cytoplasm. Xylulokinase (EC 2.7.1.17), encoded by AM507_RS01635.